One subsystem of Lactobacillus crispatus strain UMNLC14 (Tjmoutinho/Lactobacillus), a genome-scale metabolic model of Lactobacillus crispatus: 3 reactions and 1 gene.
The model file names no subsystems; reactions are grouped by the subsystem or pathway that their identifiers have in BiGG, VMH, KEGG or MetaCyc, so a group may be only a fragment of its pathway.

1. 4-hydroxy-5-phenyltetrahydro-1,3-oxazin-2-one:NAD+ oxidoreductase, EC 1.1.1.1
   NAD + 4-Hydroxy-5-phenyltetrahydro-1,3-oxazin-2-one <=> NADH + H+ + 5-Phenyl-1,3-oxazinane-2,4-dione  (cytosol)
   Genes: 47770__SBML_DOTOSBML_DOT__peg_._194

2. alcophosphamide:NAD+ oxidoreductase, EC 1.1.1.1
   NADH + H+ + Aldophosphamide <=> NAD + Alcophosphamide  (cytosol)
   Genes: 47770__SBML_DOTOSBML_DOT__peg_._194

3. 2-phenyl-1,3-propanediol monocarbamate:NAD+ oxidoreductase, EC 1.1.1.1
   NAD + 2-Phenyl-1,3-propanediol monocarbamate <=> NADH + H+ + 3-Carbamoyl-2-phenylpropionaldehyde  (cytosol)
   Genes: 47770__SBML_DOTOSBML_DOT__peg_._194

Subsystem: Drug metabolism - cytochrome P450